Pantothenate and CoA biosynthesis in Methanoculleus marisnigri (strain ATCC 35101 / DSM 1498 / JR1)
Subsystem of Path2Models BMID000000141782, a genome-scale metabolic model of Methanoculleus marisnigri (strain ATCC 35101 / DSM 1498 / JR1). It holds 13 reactions and 20 genes.
The model assigns no subsystems; reactions are grouped by the KEGG pathway of their KEGG reaction, so a group may be only a fragment of its pathway. Arrows are two-way because the pipeline did not curate directions.

reaction | equation | compartment | EC | gene rule | PMID
MNXR392_i: pyruvate:pyruvate acetaldehydetransferase (decarboxylating) | H(+) + 2 pyruvate <-> CO(2) + 2-acetyllactate | intracellular | 2.2.1.6, 4.1.3.18 | ilvB or ilvN or MetaCyc_GH7L_1090_MONOMER or MetaCyc_GH7L_1089_MONOMER | -
MNXR3145_i: 2,3-Dihydroxy-3-methylbutanoate:NADP+ oxidoreductase (isomerizing) | H(+) + 2-acetyllactate + NADPH <-> NADP(+) + 2,3-dihydroxy-3-methylbutanoate | intracellular | 1.1.1.86 | ilvC or MetaCyc_GH7L_2223_MONOMER | -
MNXR1535_i: 2,3-Dihydroxy-3-methylbutanoate hydro-lyase | 2,3-dihydroxy-3-methylbutanoate <-> H2O + 3-methyl-2-oxobutanoate | intracellular | 4.2.1.9 | ilvD or MetaCyc_GH7L_1003_MONOMER | -
MNXR32586_i: L-Valine:2-oxoglutarate aminotransferase | 3-methyl-2-oxobutanoate + L-glutamate <-> L-valine zwitterion + 2-oxoglutarate | intracellular | 2.6.1.42, 2.6.1.6 | ilvE or MetaCyc_GH7L_1771_MONOMER | -
MNXR1788_i: (R)-Pantoate:NADP+ 2-oxidoreductase | H(+) + NADPH + 2-dehydropantoate <-> NADP(+) + (R)-pantoate | intracellular | 1.1.1.169 | MEMAR_RS03870 or MEMAR_RS11755 or MetaCyc_GH7L_806_MONOMER or MetaCyc_GH7L_2435_MONOMER | -
MNXR9106_i: ATP:(R)-pantoate 4-phosphotransferase | H(+) + (R)-4-phosphonatopantoate + ADP <-> ATP + (R)-pantoate | intracellular | 2.7.1.169 | MEMAR_RS06065 | -
MNXR4382_i: N-[(R)-4'-Phosphopantothenoyl]-L-cysteine carboxy-lyase | H(+) + N-[(R)-4-phosphonatopantothenoyl]-L-cysteinate <-> CO(2) + D-pantetheine 4'-phosphate | intracellular | 4.1.1.36 | coaBC or MetaCyc_GH7L_1260_MONOMER | -
MNXR4514_i: ATP:pantetheine-4'-phosphate adenylyltransferase | H(+) + ATP + D-pantetheine 4'-phosphate <-> diphosphate(3-) + 3'-dephospho-CoA(2-) | intracellular | 2.7.7.3 | MEMAR_RS08285 or MetaCyc_GH7L_1725_MONOMER | -
MNXR1773_i: Dephospho-CoA nucleotidohydrolase | H2O + 3'-dephospho-CoA(2-) <-> 2 H(+) + AMP + D-pantetheine 4'-phosphate | intracellular | 3.6.1.9 | MEMAR_RS08285 | -
MNXR1772_i: ATP:dephospho-CoA 3'-phosphotransferase | H(+) + CoA + ADP <-> ATP + 3'-dephospho-CoA(2-) | intracellular | 2.7.1.24 | - | -
MNXR4401_i: (R)-4'-Phosphopantothenate:L-cysteine ligase | H(+) + diphosphate(3-) + AMP + N-[(R)-4-phosphonatopantothenoyl]-L-cysteinate <-> ATP + (R)-4'-phosphopantothenate + L-cysteine zwitterion | intracellular | 6.3.2.5 | coaBC | -
MNXR4400_i: (R)-4'-Phosphopantothenate:L-cysteine ligase | (R)-4'-phosphopantothenate + L-cysteine zwitterion + CTP(3-) <-> H(+) + diphosphate(3-) + CMP + N-[(R)-4-phosphonatopantothenoyl]-L-cysteinate | intracellular | 6.3.2.5 | coaBC or MetaCyc_GH7L_1260_MONOMER | -
MNXR9115_i: (R)-4-phosphopantoate:beta-alanine ligase (AMP-forming) | H(+) + diphosphate(3-) + AMP + (R)-4'-phosphopantothenate <-> beta-alanine zwitterion + (R)-4-phosphonatopantoate + ATP | intracellular | 6.3.2.36 | MEMAR_RS06060 | -